PHAs Metabolism in an organism or community that the file does not name
Subsystem of SRR9220303.asm1 (Gibbons-Lab/2021_microbiome_course_data), a genome-scale metabolic model of an organism or community that the file does not name. It holds 73 reactions and 1 gene.
The model file names no subsystems; reactions are grouped by the subsystem or pathway that their identifiers have in BiGG, VMH, KEGG or MetaCyc, so a group may be only a fragment of its pathway.

reaction | equation | compartment | EC | gene rule | PMID
3R  3 Hydroxyacyl CoANADP oxidoreductase | 3 oxo 4Z decenoyl CoA + H+ + NADPH <-> 3 Hydroxy 4Z decenoyl CoA + NADP+ | cytosol | - | - | -
3 hydroxyacyl Coa dehydratase   R  3 hydroxy  4Z  decenyl CoA | 3 Hydroxy 4Z decenoyl CoA <-> 2 trans 4 cis decadienoyl CoA + H2O | cytosol | - | - | -
R hydroxy phenyl acyl CoA thioesterase  C101 | 3 Hydroxy 4Z decenoyl CoA + H2O -> 3 Hydroxy 4Z decenic acid + CoA + H+ | cytosol | - | k141_74_6 | -
R 3 Hydroxyacid Acyl CoA Synthetase  C101 | 3 Hydroxy 4Z decenic acid + ATP + CoA -> 3 Hydroxy 4Z decenoyl CoA + AMP + Diphosphate | cytosol | - | - | -
R  Hydroxyacyl CoANADP oxidoreductase | 3 oxo 5Z tetradecenyl CoA + H+ + NADPH <-> 3 hydroxy 5Z tetradecenyl CoA + NADP+ | cytosol | - | - | -
3 hydroxyacyl Coa dehydratase   3R  3 hydroxy  5Z  tetradecenyl CoA | 3 hydroxy 5Z tetradecenyl CoA <-> H2O + Trans cis tetradeca 2 5 dienoyl CoA | cytosol | - | - | -
R hydroxy acyl CoA thioesterase  C141 | 3 hydroxy 5Z tetradecenyl CoA + H2O -> 3 hydroxy 5Z tetradecenic acid + CoA + H+ | cytosol | - | k141_74_6 | -
R 3 Hydroxyacid Acyl CoA Synthetase  C141 | 3 hydroxy 5Z tetradecenic acid + ATP + CoA -> 3 hydroxy 5Z tetradecenyl CoA + AMP + Diphosphate | cytosol | - | - | -
3R  3 Hydroxyacyl CoANADP oxidoreductase | 3 oxoheptanoyl CoA + H+ + NADPH <-> 3 Hydroxyheptanoyl CoA + NADP+ | cytosol | - | - | -
3 hydroxyacyl Coa dehydratase   3R  3 hydroxyheptanoyl CoA | 3 Hydroxyheptanoyl CoA <-> H2O + Hep 2 enoyl CoA | cytosol | - | - | -
R hydroxy acyl CoA thioesterase  C70 | 3 Hydroxyheptanoyl CoA + H2O -> 3 hydroxyheptanoic acid + CoA + H+ | cytosol | - | k141_74_6 | -
R 3 Hydroxyacid Acyl CoA Synthetase  C70 | 3 hydroxyheptanoic acid + ATP + CoA -> 3 Hydroxyheptanoyl CoA + AMP + Diphosphate | cytosol | - | - | -
3R  3 Hydroxyacyl CoANADP oxidoreductase | 3 Oxononanoyl CoA + H+ + NADPH <-> 3 Hydroxynonanoyl CoA + NADP+ | cytosol | - | - | -
3 hydroxyacyl Coa dehydratase   3R  3 hydroxynonanoyl CoA | 3 Hydroxynonanoyl CoA <-> H2O + Nona 2 enoyl CoA | cytosol | - | - | -
R hydroxy acyl CoA thioesterase  C90 | 3 Hydroxynonanoyl CoA + H2O -> 3 hydroxynonanoic acid + CoA + H+ | cytosol | - | k141_74_6 | -
R 3 Hydroxyacid Acyl CoA Synthetase  C90 | 3 hydroxynonanoic acid + ATP + CoA -> 3 Hydroxynonanoyl CoA + AMP + Diphosphate | cytosol | - | - | -
R  Hydroxyacyl CoANADP oxidoreductase | 3 Oxophenyldecanoyl CoA + H+ + NADPH <-> 3 Hydroxyphenyldecanoyl CoA + NADP+ | cytosol | - | - | -
3 hydroxyacyl Coa dehydratase   3R  3 hydroxyphenyldecanoyl CoA | 3 Hydroxyphenyldecanoyl CoA <-> H2O + Phenyl deca 2 enoyl CoA | cytosol | - | - | -
R hydroxy phenyl acyl CoA thioesterase  Phenyl C100 | 3 Hydroxyphenyldecanoyl CoA + H2O -> 3 Hydroxy 10 phenyldecanoic acid + CoA + H+ | cytosol | - | k141_74_6 | -
R 3 Hydroxyacid Acyl CoA Synthetase  Phenyl C100 | 3 Hydroxy 10 phenyldecanoic acid + ATP + CoA -> 3 Hydroxyphenyldecanoyl CoA + AMP + Diphosphate | cytosol | - | - | -
R  Hydroxyacyl CoANADP oxidoreductase | 3 Oxophenylbutanoyl CoA + H+ + NADPH <-> 3 Hydroxyphenylbutanoyl CoA + NADP+ | cytosol | - | - | -
3 hydroxyacyl Coa dehydratase   3R  3 hydroxyphenylbutanoyl CoA | 3 Hydroxyphenylbutanoyl CoA <-> H2O + 4 Phenyl but 2 enoyl CoA | cytosol | - | - | -
R hydroxy phenyl acyl CoA thioesterase  Phenyl C40 | 3 Hydroxyphenylbutanoyl CoA + H2O -> 3 Hydroxyphenylbutanoic acid + CoA + H+ | cytosol | - | k141_74_6 | -
R 3 Hydroxyacid Acyl CoA Synthetase  Phenyl C40 | 3 Hydroxyphenylbutanoic acid + ATP + CoA -> 3 Hydroxyphenylbutanoyl CoA + AMP + Diphosphate | cytosol | - | - | -
R  Hydroxyacyl CoANADP oxidoreductase | 3 Oxophenylpentanoyl CoA + H+ + NADPH <-> 3 Hydroxyphenylpentanoyl CoA + NADP+ | cytosol | - | - | -
3 hydroxyacyl Coa dehydratase   3R  3 hydroxyphenylpentanoyl CoA | 3 Hydroxyphenylpentanoyl CoA <-> H2O + Phenyl pent 2 enoyl CoA | cytosol | - | - | -
R hydroxy phenyl acyl CoA thioesterase  Phenyl C50 | 3 Hydroxyphenylpentanoyl CoA + H2O -> 3 Hydroxy 5 phenylpentanoic acic + CoA + H+ | cytosol | - | k141_74_6 | -
R 3 Hydroxyacid Acyl CoA Synthetase  Phenyl C50 | 3 Hydroxy 5 phenylpentanoic acic + ATP + CoA -> 3 Hydroxyphenylpentanoyl CoA + AMP + Diphosphate | cytosol | - | - | -
R  Hydroxyacyl CoANADP oxidoreductase | 3 Oxophenylhexanoyl CoA + H+ + NADPH <-> 3 Hydroxyphenylhexanoyl CoA + NADP+ | cytosol | - | - | -
3 hydroxyacyl Coa dehydratase   3R  3 hydroxyphenylhexanoyl CoA | 3 Hydroxyphenylhexanoyl CoA <-> H2O + Phenyl hexa 2 enoyl CoA | cytosol | - | - | -
R hydroxy phenyl acyl CoA thioesterase  Phenyl C60 | 3 Hydroxyphenylhexanoyl CoA + H2O -> 3 Hydroxy 6 phenylhexanoic acid + CoA + H+ | cytosol | - | k141_74_6 | -
R 3 Hydroxyacid Acyl CoA Synthetase  Phenyl C60 | 3 Hydroxy 6 phenylhexanoic acid + ATP + CoA -> 3 Hydroxyphenylhexanoyl CoA + AMP + Diphosphate | cytosol | - | - | -
R  Hydroxyacyl CoANADP oxidoreductase | 3 Oxophenylheptanoyl CoA + H+ + NADPH <-> 3 Hydroxyphenylheptanoyl CoA + NADP+ | cytosol | - | - | -
3 hydroxyacyl Coa dehydratase   3R  3 hydroxyphenylheptanoyl CoA | 3 Hydroxyphenylheptanoyl CoA <-> H2O + Phenyl hepta 2 enoyl CoA | cytosol | - | - | -
R hydroxy phenyl acyl CoA thioesterase  Phenyl C70 | 3 Hydroxyphenylheptanoyl CoA + H2O -> 3 Hydroxy 7 phenylheptanoic acid + CoA + H+ | cytosol | - | k141_74_6 | -
R 3 Hydroxyacid Acyl CoA Synthetase  Phenyl C70 | 3 Hydroxy 7 phenylheptanoic acid + ATP + CoA -> 3 Hydroxyphenylheptanoyl CoA + AMP + Diphosphate | cytosol | - | - | -
R  Hydroxyacyl CoANADP oxidoreductase | 3 Oxophenyloctanoyl CoA + H+ + NADPH <-> 3 Hydroxyphenyloctanoyl CoA + NADP+ | cytosol | - | - | -
3 hydroxyacyl Coa dehydratase   3R  3 hydroxyphenyloctanoyl CoA | 3 Hydroxyphenyloctanoyl CoA <-> H2O + Phenyl octa 2 enoyl CoA | cytosol | - | - | -
R hydroxy phenyl acyl CoA thioesterase  Phenyl C80 | 3 Hydroxyphenyloctanoyl CoA + H2O -> 3 Hydroxy 8 phenyloctanoic acid + CoA + H+ | cytosol | - | k141_74_6 | -
R 3 Hydroxyacid Acyl CoA Synthetase  Phenyl C80 | 3 Hydroxy 8 phenyloctanoic acid + ATP + CoA -> 3 Hydroxyphenyloctanoyl CoA + AMP + Diphosphate | cytosol | - | - | -
R  Hydroxyacyl CoANADP oxidoreductase | 3 Oxophenylnonanoyl CoA + H+ + NADPH <-> 3 Hydroxyphenylnonanoyl CoA + NADP+ | cytosol | - | - | -
3 hydroxyacyl Coa dehydratase   3R  3 hydroxyphenylnonanoyl CoA | 3 Hydroxyphenylnonanoyl CoA <-> H2O + Phenyl nona 2 enoyl CoA | cytosol | - | - | -
R hydroxy phenyl acyl CoA thioesterase  Phenyl C90 | 3 Hydroxyphenylnonanoyl CoA + H2O -> 3 Hydroxy 9 phenylnonanoic acid + CoA + H+ | cytosol | - | k141_74_6 | -
R 3 Hydroxyacid Acyl CoA Synthetase  Phenyl C90 | 3 Hydroxy 9 phenylnonanoic acid + ATP + CoA -> 3 Hydroxyphenylnonanoyl CoA + AMP + Diphosphate | cytosol | - | - | -
R  Hydroxyacyl CoANADP oxidoreductase | 3 Oxo 6 acetylthiohexanoyl CoA + H+ + NADPH <-> 3 Hydroxy 6 acetylthiohexanoyl CoA + NADP+ | cytosol | - | - | -
3 hydroxyacyl Coa dehydratase   3R  3 hydroxy 6 acetylthiohexanoyl CoA | 3 Hydroxy 6 acetylthiohexanoyl CoA <-> 6 acetylthiohex 2 enoyl CoA + H2O | cytosol | - | - | -
R hydroxy acetylthio acyl CoA thioesterase  Acetylthio C60 | 3 Hydroxy 6 acetylthiohexanoyl CoA + H2O -> 3 Hydroxy 6acetylthiohexanoic acid + CoA + H+ | cytosol | - | k141_74_6 | -
R 3 Hydroxyacid Acyl CoA Synthetase  Acetylthio C60 | 3 Hydroxy 6acetylthiohexanoic acid + ATP + CoA -> 3 Hydroxy 6 acetylthiohexanoyl CoA + AMP + Diphosphate | cytosol | - | - | -
R 3 Hydroxyacid Acyl CoA Synthetase  C100 | 3 hydroxydecanoic acid + ATP + CoA -> (R)-Hydroxydecanoyl-CoA + AMP + Diphosphate | cytosol | - | - | -
R hydroxy acyl CoA thioesterase  C100 | (R)-Hydroxydecanoyl-CoA + H2O -> 3 hydroxydecanoic acid + CoA + H+ | cytosol | - | k141_74_6 | -
R 3 Hydroxyacid Acyl CoA Synthetase  C120 | 3 Hydroxydodecanoic acid + ATP + CoA -> (R)-3-Hydroxydodecanoyl-CoA + AMP + Diphosphate | cytosol | - | - | -
R hydroxy acyl CoA thioesterase  C120 | (R)-3-Hydroxydodecanoyl-CoA + H2O -> 3 Hydroxydodecanoic acid + CoA + H+ | cytosol | - | k141_74_6 | -
R 3 Hydroxyacid Acyl CoA Synthetase  C121 | 3 Hydroxydodecanoic 5 en acid + ATP + CoA -> (R)-Hydroxydodecanoyl-5-en-CoA + AMP + Diphosphate | cytosol | - | - | -
R hydroxy acyl CoA thioesterase  C121 | (R)-Hydroxydodecanoyl-5-en-CoA + H2O -> 3 Hydroxydodecanoic 5 en acid + CoA + H+ | cytosol | - | k141_74_6 | -
R 3 Hydroxyacid Acyl CoA Synthetase  C121d6 | 3 Hydroxydodecanoic 6 en acid + ATP + CoA -> 3 hydroxy 6Z dodedecenyl CoA + AMP + Diphosphate | cytosol | - | - | -
R hydroxy acyl CoA thioesterase  C121d6 | 3 hydroxy 6Z dodedecenyl CoA + H2O -> 3 Hydroxydodecanoic 6 en acid + CoA + H+ | cytosol | - | k141_74_6 | -
R 3 Hydroxyacid Acyl CoA Synthetase  C140 | 3 Hydroxytetradecanoic acid + ATP + CoA -> (R)-3-hydroxytetradecanoyl-coa + AMP + Diphosphate | cytosol | - | - | -
R hydroxy acyl CoA thioesterase  C140 | (R)-3-hydroxytetradecanoyl-coa + H2O -> 3 Hydroxytetradecanoic acid + CoA + H+ | cytosol | - | k141_74_6 | -
R 3 Hydroxyacid Acyl CoA Synthetase  C141 | 3 hydroxy cis myristol 7 en + ATP + CoA -> (R)-3-hydroxy-cis-myristol-7-eoyl-CoA + AMP + Diphosphate | cytosol | - | - | -
R hydroxy acyl CoA thioesterase  C141 | (R)-3-hydroxy-cis-myristol-7-eoyl-CoA + H2O -> 3 hydroxy cis myristol 7 en + CoA + H+ | cytosol | - | k141_74_6 | -
R 3 Hydroxyacid Acyl CoA Synthetase  C142 | 3 hydroxy 5Z 8Z tetradecedienic acid + ATP + CoA -> 3 hydroxy 5Z 8Z tetradecedienyl CoA + AMP + Diphosphate | cytosol | - | - | -
3 hydroxyacyl Coa dehydratase   3R  3 hydroxy 5Z 8Z  tetradecedienyl CoA | 3 hydroxy 5Z 8Z tetradecedienyl CoA <-> H2O + Trans cis cis tetradec 2 5 8 trienoyl CoA | cytosol | - | - | -
R hydroxy acyl CoA thioesterase  C142 | 3 hydroxy 5Z 8Z tetradecedienyl CoA + H2O -> 3 hydroxy 5Z 8Z tetradecedienic acid + CoA + H+ | cytosol | - | k141_74_6 | -
R 3 Hydroxyacid Acyl CoA Synthetase  C160 | 3 Hydroxyhexadecanoic acid + ATP + CoA -> 3 Hydroxyhexadecanoyl CoA + AMP + Diphosphate | cytosol | - | - | -
R hydroxy acyl CoA thioesterase  C160 | 3 Hydroxyhexadecanoyl CoA + H2O -> 3 Hydroxyhexadecanoic acid + CoA + H+ | cytosol | - | k141_74_6 | -
R 3 Hydroxyacid Acyl CoA Synthetase  C50 | 3 Hydroxypentanoic acid + ATP + CoA -> 3 Hydroxpypentoyl CoA + AMP + Diphosphate | cytosol | - | - | -
R hydroxy acyl CoA thioesterase  C50 | 3 Hydroxpypentoyl CoA + H2O -> 3 Hydroxypentanoic acid + CoA + H+ | cytosol | - | k141_74_6 | -
R 3 Hydroxyacid Acyl CoA Synthetase  C60 | 3 hydroxyhexanoic acid + ATP + CoA -> (R)-Hydroxyhexanoyl-CoA + AMP + Diphosphate | cytosol | - | - | -
R hydroxy acyl CoA thioesterase  C60 | (R)-Hydroxyhexanoyl-CoA + H2O -> 3 hydroxyhexanoic acid + CoA + H+ | cytosol | - | k141_74_6 | -
R 3 Hydroxyacid Acyl CoA Synthetase  C80 | 3 hydroxyoctanoic acid + ATP + CoA -> (R)-Hydroxyoctanoyl-CoA + AMP + Diphosphate | cytosol | - | - | -
R hydroxy acyl CoA thioesterase  C80 | (R)-Hydroxyoctanoyl-CoA + H2O -> 3 hydroxyoctanoic acid + CoA + H+ | cytosol | - | k141_74_6 | -
R 3 Hydroxyacid Acyl CoA Synthetase  Acetylthio C40 | 3 Hydroxy 4 acetylthiobutanoic acid + ATP + CoA -> 3 Hydroxy 4 acetylthiobutanyl CoA + AMP + Diphosphate | cytosol | - | - | -
R hydroxy acetylthio acyl CoA thioesterase  Acetylthio C40 | 3 Hydroxy 4 acetylthiobutanyl CoA + H2O -> 3 Hydroxy 4 acetylthiobutanoic acid + CoA + H+ | cytosol | - | k141_74_6 | -